AGORA2 Bacillus thuringiensis serovar andalousiensis BGSC 4AW1: Folate metabolism
Organism: Bacillus thuringiensis serovar andalousiensis BGSC 4AW1
24 reactions and 22 genes.

1. 4-amino-4-deoxychorismate synthase (ADCS), EC 2.6.1.85
   chorismate + L-glutamine -> 4-amino-4-deoxychorismate + L-glutamate  (cytosol)
   Genes: 527032.3.2899_22.peg or 527032.3.2900_21.peg

2. 4-aminobenzoate synthase (ADCL), EC 4.1.3.38
   4-amino-4-deoxychorismate -> 4-Aminobenzoate + H+ + Pyruvate  (cytosol)
   Genes: 527032.3.2901.peg

3. dihydropteroate synthase (DHPS), EC 2.5.1.15
   2-Amino-4-hydroxy-6-hydroxymethyl-7,8-dihydropteridine + 4-Aminobenzoate -> Dihydropteroate + H2O  (cytosol)
   Genes: BTHUR0009_RS00370

4. dihydrofolate synthase (DHFS), EC 6.3.2.12
   ATP + Dihydropteroate + L-glutamate -> ADP + 7,8-Dihydrofolate + H+ + phosphate  (cytosol)
   Genes: 527032.3.94_11_19.peg

5. dihydrofolate reductase (DHFOR2), EC 1.5.1.3
   7,8-Dihydrofolate + NADP+ <-> Folate + NADPH  (cytosol)
   Genes: BTHUR0009_RS10360 or BTHUR0009_RS03090

6. Dihydrofolate Reductase (DHFR), EC 1.5.1.3
   7,8-Dihydrofolate + H+ + NADPH <-> NADP+ + 5,6,7,8-Tetrahydrofolate  (cytosol)
   Genes: 527032.3.1601_12.peg or 527032.3.2902_16.peg or 527032.3.3416_12.peg

7. TetrahydrofolateL-glutamate gamma-ligase (ADP-forming) (FPGS_tm), EC 6.3.2.17
   ATP + L-glutamate + 5,6,7,8-Tetrahydrofolate -> ADP + H+ + phosphate + Tetrahydrofolyl-[Glu](2)  (cytosol)
   Genes: 527032.3.94_11_19.peg

8. Formate-Tetrahydrofolate Ligase (FTHFL), EC 6.3.2.17
   ATP + Formate + 5,6,7,8-Tetrahydrofolate -> 10-Formyltetrahydrofolate + ADP + phosphate  (cytosol)
   Genes: BTHUR0009_RS10195

9. Folylpolyglutamate Synthetase (10Fthf) (FPGS7), EC 6.3.2.17
   10-Formyltetrahydrofolate + ATP + 4 L-glutamate -> 10-formyltetrahydrofolate-[Glu](5) + ADP + 3 H2O + H+ + phosphate  (cytosol)
   Genes: BTHUR0009_RS21850 and BTHUR0009_RS21850

10. Methenyltetrahydrofolate Cyclohydrolase (MTHFC), EC 3.5.4.9
   H2O + 5,10-Methenyltetrahydrofolate <-> 10-Formyltetrahydrofolate + H+  (cytosol)
   Genes: BTHUR0009_RS10195 or (BTHUR0009_RS19740 and BTHUR0009_RS19740)

11. dihydropteroate synthase (FOLD3), EC 2.5.1.15
   2-Amino-4-hydroxy-6-hydroxymethyl-7,8-dihydropteridine diphosphate + 4-Aminobenzoate -> Dihydropteroate + Diphosphate  (cytosol)
   Genes: 527032.3.2902_16.peg

12. alkaline phosphatase (Dihydroneopterin) (AKP1), EC 3.1.3.1
   7,8-dihydroneopterin 3-triphosphate(4-) + 3 H2O -> Dihydroneopterin + 2 H+ + 3 phosphate  (cytosol)
   Genes: BTHUR0009_RS13950 or BTHUR0009_RS20890

13. dihydroneopterin aldolase (DHNPA), EC 4.1.2.25
   Dihydroneopterin -> 2-Amino-4-hydroxy-6-hydroxymethyl-7,8-dihydropteridine + glycolaldehyde  (cytosol)
   Genes: 527032.3.2903_7.peg

14. 2-amino-4-hydroxy-6-hydroxymethyldihydropteridine diphosphokinase (HPPK), EC 2.7.6.3
   2-Amino-4-hydroxy-6-hydroxymethyl-7,8-dihydropteridine + ATP -> 2-Amino-4-hydroxy-6-hydroxymethyl-7,8-dihydropteridine diphosphate + AMP + H+  (cytosol)
   Genes: 527032.3.2904.peg

15. Meso-diaminopimelate D-dehydrogenase (DAPMDH), EC 1.4.1.16
   meso-2,6-Diaminoheptanedioate + H2O + NADP+ <-> H+ + L-2-Amino-6-oxopimelate + NADPH + Ammonium  (cytosol)
   Genes: 527032.3.2569.peg or 527032.3.681.peg

16. Dihydroneopterin triphosphate pyrophosphatase (DNTPPA), EC 3.6.1.-
   7,8-dihydroneopterin 3-triphosphate(4-) + H2O -> Dihydroneopterin monophosphate + H+ + Diphosphate  (cytosol)

17. Dihydroneopterin monophosphate dephosphorylase (DNMPPA), EC 3.6.1.-
   Dihydroneopterin monophosphate + H2O -> Dihydroneopterin + phosphate  (cytosol)

18. 5-Formethyltetrahydrofolate Cyclo-Ligase (FTHFCL), EC 6.3.3.2
   5-formyltetrahydrofolate(2-) + ATP -> ADP + 5,10-Methenyltetrahydrofolate + phosphate  (cytosol)
   Genes: BTHUR0009_RS20415

19. Methylenetetrahydrofolate Dehydrogenase (NADP) (MTHFD), EC 1.5.1.5
   5,10-Methylenetetrahydrofolate + NADP+ <-> 5,10-Methenyltetrahydrofolate + NADPH  (cytosol)
   Genes: BTHUR0009_RS19740 and BTHUR0009_RS19740

20. methylenetetrahydrofolate reductase NADPH2 (METFR), EC 1.5.1.20
   5-Methyltetrahydrofolate + NADP+ <-> 2 H+ + 5,10-Methylenetetrahydrofolate + NADPH  (cytosol)
   Genes: BTHUR0009_RS20470

21. GTP 7, 8-8, 9-Dihydrolase (r0120), EC 3.5.4.16
   GTP + H2O -> Formamidopyrimidine nucleoside triphosphate  (cytosol)
   Genes: BTHUR0009_RS07260

22. Formamidopyrimidine Nucleoside Triphosphate 7, 8-8, 9-Dihydrolase (r0775), EC 3.5.4.16
   Formamidopyrimidine nucleoside triphosphate + H2O -> 2,5-Diaminopyrimidine nucleoside triphosphate + Formate + H+  (cytosol)
   Genes: BTHUR0009_RS07260

23. GTP 7, 8-8, 9-Dihydrolase (r0777), EC 3.5.4.16
   2,5-Diaminopyrimidine nucleoside triphosphate -> 2,5-Diamino-6-(5-triphosphoryl-3,4-trihydroxy-2-oxopentyl)- amino-4-oxopyrimidine  (cytosol)
   Genes: BTHUR0009_RS07260

24. 2-Amino-4-Hydroxy-6- (Erythro-1, 2, 3-Trihydroxypropyl) Dihydropteridine Triphosphate 7, 8-8, 9-Dihydrolase (r0708), EC 3.5.4.16
   7,8-dihydroneopterin 3-triphosphate(4-) + H2O -> 2,5-Diamino-6-(5-triphosphoryl-3,4-trihydroxy-2-oxopentyl)- amino-4-oxopyrimidine  (cytosol)
   Genes: BTHUR0009_RS07260